Cardiolipin Biosynthesis CL(i-13:0/14:0/19:0/i-24:0) (PW316198)

Organism: Mus musculus
Category: Metabolic
Propagated by homology from PW233146

Summary:
Cardiolipin (CL) is an important component of the inner mitochondrial membrane where it constitutes about 20% of the total lipid composition. It is essential for the optimal function of numerous enzymes that are involved in mitochondrial energy metabolism (Wikipedia). Cardiolipin biosynthesis occurs mainly in the mitochondria, but there also exists an alternative synthesis route for CDP-diacylglycerol that takes place in the endoplasmic reticulum. This second route may supplement this pathway. All membrane-localized enzymes are coloured dark green in the image. First, dihydroxyacetone phosphate (or glycerone phosphate) from glycolysis is used by the cytosolic enzyme glycerol-3-phosphate dehydrogenase [NAD(+)] to synthesize sn-glycerol 3-phosphate. Second, the mitochondrial outer membrane enzyme glycerol-3-phosphate acyltransferase esterifies an acyl-group to the sn-1 position of sn-glycerol 3-phosphate to form 1-acyl-sn-glycerol 3-phosphate (lysophosphatidic acid or LPA). Third, the enzyme 1-acyl-sn-glycerol-3-phosphate acyltransferase converts LPA into phosphatidic acid (PA or 1,2-diacyl-sn-glycerol 3-phosphate) by esterifying an acyl-group to the sn-2 position of the glycerol backbone. PA is then transferred to the inner mitochondrial membrane to continue cardiolipin synthesis. Fourth, magnesium-dependent phosphatidate cytidylyltransferase catalyzes the conversion of PA into CDP-diacylglycerol. Fifth, CDP-diacylglycerol--glycerol-3-phosphate 3-phosphatidyltransferase synthesizes phosphatidylglycerophosphate (PGP). Sixth, phosphatidylglycerophosphatase and protein-tyrosine phosphatase dephosphorylates PGP to form phosphatidylglycerol (PG). Last, cardiolipin synthase catalyzes the synthesis of cardiolipin by transferring a phosphatidyl group from a second CDP-diacylglycerol to PG. It requires a divalent metal cation cofactor.

Reactions among these elements:
1. Dihydroxyacetone phosphate + NADH => Glycerol 3-phosphate + NAD; enzyme: Glycerol-3-phosphate dehydrogenase [NAD(+)], cytoplasmic (Gpd1)
2. Isotridecanoyl-CoA + Glycerol 3-phosphate => Coenzyme A + LysoPA(i-13:0/0:0); enzyme: Glycerol-3-phosphate acyltransferase

Proteins:
Glycerol-3-phosphate dehydrogenase [NAD(+)], cytoplasmic (Gpd1, P13707); Glycerol-3-phosphate dehydrogenase [NAD(+)], cytoplasmic (Gpd1, Q5DTS5); 1-Acyl-sn-glycerol-3-phosphate acyltransferase epsilon (Agpat5, Q9D1E8); 1-acyl-sn-glycerol-3-phosphate acyltransferase epsilon (Agpat5, Q8CGN6); Phosphatidate cytidylyltransferase 2 (Cds2, Q99L43); Phosphatidate cytidylyltransferase 2 (Cds2, Q6NSU1); CDP-diacylglycerol--glycerol-3-phosphate 3-phosphatidyltransferase, mitochondrial (Pgs1, Q8BHF7); CDP-diacylglycerol--glycerol-3-phosphate 3-phosphatidyltransferase, mitochondrial (Pgs1, Q8R4R7); Phosphatidylglycerophosphatase and protein-tyrosine phosphatase 1 (Ptpmt1, Q66GT5); Phosphatidylglycerophosphatase and protein-tyrosine phosphatase 1 (Ptpmt1, Q9D622); Glycerol-3-phosphate acyltransferase; Cardiolipin synthase

Genes in the diagram:
Gpam, Crls1

Metabolites:
Coenzyme A; Cytidine monophosphate; Cytidine triphosphate; Dihydroxyacetone phosphate; Glycerol 3-phosphate; Hydrogen Ion; Isotridecanoyl-CoA; LysoPA(i-13:0/0:0); NAD; NADH; PG(16:0/16:0); Phosphate; Pyrophosphate; Tetradecanoyl-CoA ; Water